1382924.3 (emmamglass/PATHGENN): Methane metabolism
Organism: Helicobacter pylori oki422
5 reactions and 5 genes.
The model file names no subsystems; reactions are grouped by the subsystem or pathway that their identifiers have in BiGG, VMH, KEGG or MetaCyc, so a group may be only a fragment of its pathway.
The model names genes by KEGG entries, such as mvo:Mvol_0588. These are probably homologs, not this organism's own genes.

reaction | equation | compartment | EC | gene rule | PMID
rxn06299_c: Hydrogen:Coenzyme F420 Oxidoreductase | Coenzyme F420 + H2 + H+ <=> Reduced coenzyme F420 | cytosol | 1.12.98.1 | mvo:Mvol_0588 | -
rxn15964_c: 5,10-methylenetetrahydromethanopterin:glycine hydroxymethyltransferase | H4MPT + L-Serine <=> 5,10-Methylenetetrahydromethanopterin + H2O + Glycine | cytosol | 2.1.2.-, 2.1.2.1 | hpyf:HPOKI422_01220 | -
rxn31335_c: Fructose-Bisphosphate Aldolase, Putative | Glycerone-phosphate + Glyceraldehyde3-phosphate <=> D-fructose-1,6-bisphosphate | cytosol | 4.1.2.13 | hpp:HPP12_0173 | -
rxn31218_c: Fructose-1,6-Bisphosphatase, Putative / D-Fructose-1,6-Bisphosphate 1-Phosphohydrolase, Putative / Fbpase, Putative | D-fructose-1,6-bisphosphate + H2O <=> D-fructose-6-phosphate + Phosphate | cytosol | 3.1.3.11 | hpyc:HPOKI112_07880 | -
rxn33750_c: Formate dehydrogenase (NADP+) | NADP + Formate => NADPH + CO2 | cytosol | 1.17.1.10, 1.2.1.43 | geb:GM18_3695 | -

Genes: mvo:Mvol_0588, hpyf:HPOKI422_01220, hpyc:HPOKI112_07880, hpp:HPP12_0173, geb:GM18_3695